One subsystem of Path2Models BMID000000141862, a genome-scale metabolic model of Bacillus thuringiensis subsp. konkukian (strain 97-27): 5 reactions and 3 genes.
The model assigns no subsystems; reactions are grouped by the KEGG pathway of their KEGG reaction, so a group may be only a fragment of its pathway. Arrows are two-way because the pipeline did not curate directions.

1. acetaldehyde:NAD+ oxidoreductase (CoA-acetylating), EC 1.2.1.10
   H(+) + NADH(2-) + acetyl-CoA(4-) <-> CoA + acetaldehyde + NAD(+)  (intracellular)
   Genes: BT9727_4104

2. 4-hydroxy-2-oxopentanoate pyruvate-lyase (acetaldehyde-forming), EC 4.1.3.39
   pyruvate + acetaldehyde <-> 4-hydroxy-2-oxopentanoate  (intracellular)
   Genes: MetaCyc_GJID_4646_MONOMER

3. 2-Hydroxy-5-methyl-cis,cis-muconate 2-Oxo-5-methyl-cis-muconate isomerase, EC 5.3.2.-
   2-Hydroxy-5-methyl-cis,cis-muconate <-> 5-methyl-2-oxo-3-hexene-1,6-dioate  (intracellular)
   Genes: BT9727_5057

4. R05297, EC 4.2.1.132, 4.2.1.80
   2-Hydroxy-cis-hex-2,4-dienoate + H2O <-> 4-hydroxy-2-oxohexanoate  (intracellular)

5. R05298, EC 4.1.3.-, 4.1.3.39
   pyruvate + propanal <-> 4-hydroxy-2-oxohexanoate  (intracellular)

Subsystem: Xylene degradation